One subsystem of KBase model GCF_001457455.1, a genome-scale metabolic model of Corynebacterium diphtheriae: 18 reactions and 19 genes.
The model file names no subsystems; reactions are grouped by the subsystem or pathway that their identifiers have in BiGG, VMH, KEGG or MetaCyc, so a group may be only a fragment of its pathway.

1. GTP:oxaloacetate carboxy-lyase (adding GTP;phosphoenolpyruvate-forming), EC 4.1.1.32
   Oxaloacetate + GTP => CO2 + GDP + Phosphoenolpyruvate  (cytosol)
   Genes: AT687_RS10625

2. ATP:pyruvate 2-O-phosphotransferase, EC 2.7.1.40
   ATP + Pyruvate <=> ADP + Phosphoenolpyruvate + H+  (cytosol)
   Genes: pyk

3. 2-phospho-D-glycerate hydro-lyase (phosphoenolpyruvate-forming), EC 4.2.1.11
   2-Phospho-D-glycerate <=> H2O + Phosphoenolpyruvate  (cytosol)
   Genes: eno

4. (S)-Lactate:NAD+ oxidoreductase, EC 1.1.1.27
   NAD + L-Lactate <=> NADH + Pyruvate + H+  (cytosol)
   Genes: AT687_RS10960 and AT687_RS01690

5. pyruvate:thiamin diphosphate acetaldehydetransferase (decarboxylating), EC 1.2.4.1, 2.2.1.6, 4.1.1.1
   Pyruvate + TPP + H+ => CO2 + 2-Hydroxyethyl-ThPP  (cytosol)
   Genes: (AT687_RS04920 and ilvN) or aceE

6. 2-(alpha-Hydroxyethyl)thiamine diphosphate:lipoamide, EC 1.2.4.1
   Lipoamide + 2-Hydroxyethyl-ThPP <=> TPP + S-Acetyldihydrolipoamide  (cytosol)
   Genes: aceE

7. 2-Phospho-D-glycerate 2,3-phosphomutase, EC 5.4.2.1, 5.4.2.11, 5.4.2.12
   2-Phospho-D-glycerate <=> 3-Phosphoglycerate  (cytosol)
   Genes: AT687_RS01500

8. ATP:3-phospho-D-glycerate 1-phosphotransferase, EC 2.7.2.3
   ATP + 3-Phosphoglycerate <=> ADP + 1,3-Bisphospho-D-glycerate  (cytosol)
   Genes: AT687_RS06330

9. D-Glyceraldehyde-3-phosphate:NAD+ oxidoreductase(phosphorylating), EC 1.2.1.12, 1.2.1.59
   NAD + Phosphate + Glyceraldehyde3-phosphate <=> NADH + H+ + 1,3-Bisphospho-D-glycerate  (cytosol)
   Genes: gap

10. 3-Phospho-D-glyceroyl phosphate phosphohydrolase, EC 3.6.1.7
   H2O + 1,3-Bisphospho-D-glycerate => Phosphate + H+ + 3-Phosphoglycerate  (cytosol)
   Genes: AT687_RS07490

11. D-Glyceraldehyde-3-phosphate:NADP+ oxidoreductase(phosphorylating), EC 1.2.1.13, 1.2.1.59
   NADPH + H+ + 1,3-Bisphospho-D-glycerate => NADP + Phosphate + Glyceraldehyde3-phosphate  (cytosol)
   Genes: AT687_RS03860

12. D-glyceraldehyde-3-phosphate aldose-ketose-isomerase, EC 5.3.1.1
   Glyceraldehyde3-phosphate <=> Glycerone-phosphate  (cytosol)
   Genes: tpiA

13. Ethanol:NAD+ oxidoreductase, EC 1.1.1.1, 1.1.1.71
   NAD + Ethanol <=> NADH + H+ + Acetaldehyde  (cytosol)
   Genes: adhP

14. Acetaldehyde:NAD+ oxidoreductase, EC 1.2.1.3, 1.2.1.5
   H2O + NAD + Acetaldehyde => NADH + Acetate + 2 H+  (cytosol)
   Genes: exaC

15. alpha-D-Glucose 1-phosphate 1,6-phosphomutase, EC 5.4.2.2, 5.4.2.5
   Glucose-1-phosphate <=> D-glucose-6-phosphate  (cytosol)
   Genes: pgm

16. alpha-D-Glucose 6-phosphate ketol-isomerase, EC 5.1.3.15, 5.3.1.9
   D-glucose-6-phosphate <=> beta-D-Glucose 6-phosphate  (cytosol)
   Genes: pgi

17. beta-D-Glucose 6-phosphate ketol-isomerase, EC 5.3.1.9
   beta-D-Glucose 6-phosphate <=> D-fructose-6-phosphate  (cytosol)
   Genes: pgi

18. D-glucose 1-epimerase, EC 5.1.3.3
   D-Glucose <=> beta-D-Glucose  (cytosol)
   Genes: AT687_RS11410

Subsystem: Glycolysis / Gluconeogenesis